Valine, leucine and isoleucine degradation - Chlamydia trachomatis Ia/SotonIa1
KEGG pathway ctrh00280
Organism: Chlamydia trachomatis Ia/SotonIa1 (Prokaryotes > Bacteria > Chlamydiota > Chlamydia)
Derived from the reference map by orthology, which does not show that the pathway is active here.
Class: Metabolism > Amino acid metabolism

## Reactions
4-Methyl-2-oxopentanoate + Thiamin diphosphate => 3-Methyl-1-hydroxybutyl-ThPP. 4-Methyl-2-oxopentanoate + Thiamin diphosphate <=> 3-Methyl-1-hydroxybutyl-ThPP + CO2 (R07601, EC 1.2.4.4). Catalysed by 2-oxoisovalerate dehydrogenase E1 component: SOTONIA1_00358.
3-Methyl-1-hydroxybutyl-ThPP + Enzyme N6-(lipoyl)lysine <=> [Dihydrolipoyllysine-residue (2-methylpropanoyl)transferase] S-(3-methylbutanoyl)dihydrolipoyllysine + Thiamin diphosphate (R07602, EC 1.2.4.4). Catalysed by 2-oxoisovalerate dehydrogenase E1 component: SOTONIA1_00358.
Enzyme N6-(dihydrolipoyl)lysine => Enzyme N6-(lipoyl)lysine. Enzyme N6-(dihydrolipoyl)lysine + NAD+ <=> Enzyme N6-(lipoyl)lysine + NADH + H+ (R07618, EC 1.8.1.4). Catalysed by dihydrolipoyl dehydrogenase: SOTONIA1_00593.
L-Leucine <=> 4-Methyl-2-oxopentanoate. L-Leucine + H2O + NAD+ <=> 4-Methyl-2-oxopentanoate + Ammonia + NADH + H+ (R01088, EC 1.4.1.9). Catalysed by leucine dehydrogenase: SOTONIA1_00829.
3-Methyl-2-oxobutanoic acid + Thiamin diphosphate => 2-Methyl-1-hydroxypropyl-ThPP. 3-Methyl-2-oxobutanoic acid + Thiamin diphosphate <=> 2-Methyl-1-hydroxypropyl-ThPP + CO2 (R07599, EC 1.2.4.4). Catalysed by 2-oxoisovalerate dehydrogenase E1 component: SOTONIA1_00358.
2-Methyl-1-hydroxypropyl-ThPP + Enzyme N6-(lipoyl)lysine <=> [Dihydrolipoyllysine-residue (2-methylpropanoyl)transferase] S-(2-methylpropanoyl)dihydrolipoyllysine + Thiamin diphosphate (R07600, EC 1.2.4.4). Catalysed by 2-oxoisovalerate dehydrogenase E1 component: SOTONIA1_00358.
(S)-3-Methyl-2-oxopentanoic acid + Thiamin diphosphate => 2-Methyl-1-hydroxybutyl-ThPP. (S)-3-Methyl-2-oxopentanoic acid + Thiamin diphosphate <=> 2-Methyl-1-hydroxybutyl-ThPP + CO2 (R07603, EC 1.2.4.4). Catalysed by 2-oxoisovalerate dehydrogenase E1 component: SOTONIA1_00358.
Enzyme N6-(lipoyl)lysine + 2-Methyl-1-hydroxybutyl-ThPP => [Dihydrolipoyllysine-residue (2-methylpropanoyl)transferase] S-(2-methylbutanoyl)dihydrolipoyllysine + Thiamin diphosphate. 2-Methyl-1-hydroxybutyl-ThPP + Enzyme N6-(lipoyl)lysine <=> [Dihydrolipoyllysine-residue (2-methylpropanoyl)transferase] S-(2-methylbutanoyl)dihydrolipoyllysine + Thiamin diphosphate (R07604, EC 1.2.4.4). Catalysed by 2-oxoisovalerate dehydrogenase E1 component: SOTONIA1_00358.
L-Valine <=> 3-Methyl-2-oxobutanoic acid. L-Valine + H2O + NAD+ <=> 3-Methyl-2-oxobutanoic acid + Ammonia + NADH + H+ (R01434, EC 1.4.1.9). Catalysed by leucine dehydrogenase: SOTONIA1_00829.
